Organism: Saccharomyces cerevisiae
Category: Metabolite Pathway / Metabolic

## Steps
1. Hydrogen Ion + Glycerone phosphate + NADPH => NADP + Glycerol 3-phosphate
2. (2E)-Hexadecenoyl-CoA + Glycerol 3-phosphate => Coenzyme A + 1-palmitoylglycerol 3-phosphate; catalysed by Glycerol-3-phosphate O-acyltransferase (GPT2, SCT1)
3. Palmityl-CoA + 1-palmitoylglycerol 3-phosphate => Coenzyme A + PA(14:1(11Z)/16:1(9Z)); catalysed by oleoyl-CoA: lysophosphatidate acyltransferase (LOA1, ALE1, TGL4, SLC1, TGL5)
4. Transport: PA(14:1(11Z)/16:1(9Z)) [Mitochondrial Outer Membrane] => PA(14:1(11Z)/16:1(9Z)) [Inner Membrane]; transporter: Ups1/Mdm35p heterodimer (UPS1, MDM35)
5. Transport: PA(14:1(11Z)/16:1(9Z)) [Endoplasmic Reticulum] => PA(14:1(11Z)/16:1(9Z)) [Mitochondrial Outer Membrane]; transporter: ERMES COMPLEX (MMM1, MDM12, MDM10, MDM34)
6. Cytidine triphosphate + Hydrogen Ion + PA(14:1(11Z)/16:1(9Z)) => CDP-DG(14:1(11Z)/16:1(9Z)) + Pyrophosphate; catalysed by Phosphatidate cytidylyltransferase (CDS1, TAM41); EC 2.7.7.41
7. CDP-DG(14:1(11Z)/16:1(9Z)) + Glycerol 3-phosphate => Cytidine monophosphate + Hydrogen Ion + PGP(14:1(11Z)/16:1(9Z)); catalysed by CDP-diacylglycerol--glycerol-3-phosphate 3-phosphatidyltransferase (PGS1); EC 2.7.8.5
8. Water + PGP(14:1(11Z)/16:1(9Z)) => PG(14:1(11Z)/16:1(9Z)) + Phosphate; catalysed by Phosphatidylglycerophosphatase GEP4, mitochondrial (GEP4); EC 3.1.3.27
9. PG(14:1(11Z)/16:1(9Z)) + CDP-DG(16:0/16:0) => Cytidine monophosphate + Hydrogen Ion + CL(14:1(11Z)/16:1(9Z)/18:1(9Z)/22:1(11Z)); catalysed by Cardiolipin synthase (CMP-forming) (CRD1); EC 2.7.8.41
10. CL(14:1(11Z)/16:1(9Z)/18:1(9Z)/22:1(11Z)) => CL(14:1(11Z)/16:1(9Z)/18:1(9Z)/22:1(11Z)) (the change is not specified)
11. CL(14:1(11Z)/16:1(9Z)/18:1(9Z)/22:1(11Z)) => 1-MLCL(0:0/16:0/16:0/16:0); catalysed by lipase Cldp1 (CENPK1137D_3078)
12. 1-MLCL(0:0/16:0/16:0/16:0) => 2-MLCL(16:0/16:0/16:0/0:0)
13. 2-MLCL(16:0/16:0/16:0/0:0) => 2-MLCL(16:0/16:0/16:0/0:0) (the change is not specified)
14. 2-MLCL(16:0/16:0/16:0/0:0) => CL(14:1(11Z)/16:1(9Z)/18:1(9Z)/22:1(11Z)); catalysed by transacylase Taz1p (CENPK1137D_1833)

## Proteins
Glycerol-3-phosphate O-acyltransferase 2 (GPT2, P36148); Glycerol-3-phosphate O-acyltransferase 1 (SCT1, P32784); acyl-CoA:lyso-phospholipid acyltransferase (ALE1, Q08548); Probable 1-acyl-sn-glycerol-3-phosphate acyltransferase (SLC1, P33333); Lipase 4 (TGL4, P36165); Lysophosphatidic acid:oleoyl-CoA acyltransferase 1 (LOA1, Q06508); Lipase 5 (TGL5, Q12043); CDP-diacylglycerol--glycerol-3-phosphate 3-phosphatidyltransferase (PGS1, P25578); Phosphatidate cytidylyltransferase, mitochondrial (TAM41, P53230); Phosphatidylglycerophosphatase GEP4, mitochondrial (GEP4, P38812); Protein UPS1, mitochondrial (UPS1, Q05776); Mitochondrial distribution and morphology protein 34 (MDM34, P53083); Phosphatidate cytidylyltransferase (CDS1, P38221); Mitochondrial distribution and morphology protein 35 (MDM35, O60200); Maintenance of mitochondrial morphology protein 1 (MMM1, P41800); Mitochondrial distribution and morphology protein 10 (MDM10, P18409); Mitochondrial distribution and morphology protein 12 (MDM12, Q92328); Cardiolipin synthase (CMP-forming) (CRD1, Q07560); lipase Cldp1 (CENPK1137D_3078, N1P9W4); transacylase Taz1p (CENPK1137D_1833, N1NWI7)

## Metabolites
(2E)-Hexadecenoyl-CoA; 1-MLCL(0:0/16:0/16:0/16:0); 1-palmitoylglycerol 3-phosphate; 2-MLCL(16:0/16:0/16:0/0:0); CDP-DG(14:1(11Z)/16:1(9Z)); CDP-DG(16:0/16:0); CL(14:1(11Z)/16:1(9Z)/18:1(9Z)/22:1(11Z)); Coenzyme A; Cytidine monophosphate; Cytidine triphosphate; Glycerol 3-phosphate; Glycerone phosphate; Hydrogen Ion; NADP; NADPH; PA(14:1(11Z)/16:1(9Z)); PG(14:1(11Z)/16:1(9Z)); PGP(14:1(11Z)/16:1(9Z)); Palmityl-CoA; Phosphate; Pyrophosphate; Water

## Summary
The biosynthesis of cardiolipin (CL) begins in the endoplasmic reticulum. Glycerone phosphate interacts with an NADPH resulting in the release of NADP and glycerol 3-phosphate. Glycerol 3-phosphate reacts with glycerol-3-phosphate O-acyltransferase resulting in the release of 1-acyl-sn-glycerol 3-phosphate (lysophosphatidic acid or LysoPA). The resulting compound reacts with an acyl-CoA via lysophosphatidate acyltransferase, resulting in the release of a phosphatidic acid (PA or 1,2-diacyl-sn-glycerol 3-phosphate). Phosphatidic acid is transported to the mitochondrial outer membrane. Once in, it gets transported into the mitochondrial inner membrane. The phosphatidic acid reacts with cytidine triphosphate through a phosphatidate cytidyltransferase resulting in the release of a CDP-diacylglycerol (CDP-DG). The resulting compound reacts with a glycerol 3-phosphate through a CDP-diacylglycerol-glycerol-3-phosphate 3-phosphatidyltransferase resulting in the release of cytidine monophosphate and phosphatidylglycerophosphate (PGP). PGP reacts with phosphatidylglycerophosphatase GEP4 resulting in the release of phosphatidylglycerol (PG). PG reacts with a CDP-DG through a cardiolipin synthase resulting in the release of CL and cytidine monophosphate. Cardiolipin remodelling begins with the removal of an acyl chain to form 1-monolysocardiolipin (1-MLCL) via the lipase Cld1p. This is followed by the enzyme Taz1p transferring an acyl chain from a phospholipid (e.g. phosphatidylcholine) to reform cardiolipin.

## References
PMID 8196651, PMID 7961476, PMID 15210723, PMID 7476212, PMID 8789261, PMID 9169874, PMID 11544256, PMID 8196765, PMID 24374639, PMID 7608137, PMID 1332308, PMID 8972579, PMID 8203164

Pathway: Cardiolipin Biosynthesis CL(14:1(11Z)/16:1(9Z)/18:1(9Z)/22:1(11Z)) (SMP0009356, PW010214)